A KEGG organism pathway
Organism: Desulforamulus ruminis (Prokaryotes > Bacteria > Clostridia > Desulforamulus)
Genes are placed on KEGG's reference pathway by orthology. The organism may not use every step.

## Reaction sequence 1
(1) D-Fructose 6-phosphate => D-Glucosamine 6-phosphate. L-Glutamine + D-Fructose 6-phosphate <=> L-Glutamate + D-Glucosamine 6-phosphate (R00768, EC 2.6.1.16). Catalysed by glutamine---fructose-6-phosphate transaminase (isomerizing): Desru_0370.
(2) D-Glucosamine 6-phosphate => alpha-D-Glucosamine 1-phosphate. alpha-D-Glucosamine 1-phosphate <=> D-Glucosamine 6-phosphate (R02060, EC 5.4.2.10). Catalysed by phosphoglucosamine mutase: Desru_0369.
(3) alpha-D-Glucosamine 1-phosphate => N-Acetyl-alpha-D-glucosamine 1-phosphate. Acetyl-CoA + alpha-D-Glucosamine 1-phosphate <=> CoA + N-Acetyl-alpha-D-glucosamine 1-phosphate (R05332, EC 2.3.1.157). Catalysed by bifunctional UDP-N-acetylglucosamine pyrophosphorylase / glucosamine-1-phosphate N-acetyltransferase: Desru_0168.
(4) N-Acetyl-alpha-D-glucosamine 1-phosphate => UDP-N-acetyl-alpha-D-glucosamine. UTP + N-Acetyl-alpha-D-glucosamine 1-phosphate <=> Diphosphate + UDP-N-acetyl-alpha-D-glucosamine (R00416, EC 2.7.7.23). Catalysed by bifunctional UDP-N-acetylglucosamine pyrophosphorylase / glucosamine-1-phosphate N-acetyltransferase: Desru_0168.
(5) UDP-N-acetyl-alpha-D-glucosamine => UDP-N-acetyl-3-(1-carboxyvinyl)-D-glucosamine. Phosphoenolpyruvate + UDP-N-acetyl-alpha-D-glucosamine <=> UDP-N-acetyl-3-(1-carboxyvinyl)-D-glucosamine + Orthophosphate (R00660, EC 2.5.1.7). Catalysed by UDP-N-acetylglucosamine 1-carboxyvinyltransferase: Desru_3344, Desru_3686, Desru_3868.
(6) UDP-N-acetyl-3-(1-carboxyvinyl)-D-glucosamine => UDP-N-acetylmuramate. UDP-N-acetylmuramate + NAD+ <=> UDP-N-acetyl-3-(1-carboxyvinyl)-D-glucosamine + NADH + H+ (R03191, EC 1.3.1.98). Catalysed by UDP-N-acetylmuramate dehydrogenase: Desru_3345. Alternatively: UDP-N-acetylmuramate + NADP+ <=> UDP-N-acetyl-3-(1-carboxyvinyl)-D-glucosamine + NADPH + H+ (R03192, EC 1.3.1.98). Catalysed by UDP-N-acetylmuramate dehydrogenase: Desru_3345.

## Reaction sequence 2
(1) D-Glucose 1-phosphate => dTDP-glucose. dTTP + D-Glucose 1-phosphate <=> Diphosphate + dTDP-glucose (R02328, EC 2.7.7.24). Catalysed by glucose-1-phosphate thymidylyltransferase: Desru_1123.
(2) dTDP-glucose => dTDP-4-oxo-6-deoxy-D-glucose. dTDP-glucose <=> dTDP-4-oxo-6-deoxy-D-glucose + H2O (R06513, EC 4.2.1.46). Catalysed by dTDP-glucose 4,6-dehydratase: Desru_1124.
(3) dTDP-4-oxo-6-deoxy-D-glucose <=> dTDP-4-dehydro-beta-L-rhamnose (R06514, EC 5.1.3.13). Catalysed by dTDP-4-dehydrorhamnose 3,5-epimerase: Desru_1122.
(4) dTDP-4-dehydro-beta-L-rhamnose => dTDP-L-rhamnose. dTDP-L-rhamnose + NADP+ <=> dTDP-4-dehydro-beta-L-rhamnose + NADPH + H+ (R02777, EC 1.1.1.133). Catalysed by dTDP-4-dehydrorhamnose reductase: Desru_1121.

## Reaction sequence 3
(1) D-Mannose => D-Mannose 6-phosphate. ATP + D-Mannose <=> ADP + D-Mannose 6-phosphate (R01326, EC 2.7.1.1). Catalysed by hexokinase: Desru_0609.
(2) D-Mannose 6-phosphate <=> D-Mannose 1-phosphate (R01818, EC 5.4.2.8). Catalysed by phosphomannomutase: Desru_3672; mannose-1-phosphate guanylyltransferase / phosphomannomutase: Desru_1333.
(3) D-Mannose 1-phosphate => GDP-mannose. GTP + D-Mannose 1-phosphate <=> Diphosphate + GDP-mannose (R00885, EC 2.7.7.13). Catalysed by mannose-1-phosphate guanylyltransferase: Desru_2523, Desru_3674; mannose-1-phosphate guanylyltransferase / phosphomannomutase: Desru_1333.

## Reaction sequence 4
(1) GDP-mannose => GDP-4-dehydro-6-deoxy-D-mannose. GDP-mannose <=> GDP-4-dehydro-6-deoxy-D-mannose + H2O (R00888, EC 4.2.1.47). Catalysed by GDPmannose 4,6-dehydratase: Desru_3676.
(2) GDP-4-dehydro-6-deoxy-D-mannose => GDP-6-deoxy-D-mannose. GDP-6-deoxy-D-mannose + NAD+ <=> GDP-4-dehydro-6-deoxy-D-mannose + NADH + H+ (R03397, EC 1.1.1.281). Catalysed by GDP-4-dehydro-6-deoxy-D-mannose reductase: Desru_3675. Alternatively: GDP-6-deoxy-D-mannose + NADP+ <=> GDP-4-dehydro-6-deoxy-D-mannose + NADPH + H+ (R03399, EC 1.1.1.281). Catalysed by GDP-4-dehydro-6-deoxy-D-mannose reductase: Desru_3675.

## Reaction sequence 5 (genes listed for only part of it)
(1) alpha-D-Glucose => alpha-D-Glucose 6-phosphate. ATP + alpha-D-Glucose <=> ADP + alpha-D-Glucose 6-phosphate (R01786, EC 2.7.1.1). Catalysed by hexokinase: Desru_0609.
(2) alpha-D-Glucose 6-phosphate => D-Glucose 1-phosphate. Reaction R00959. No gene is listed for this step.
(3) D-Glucose 1-phosphate => UDP-glucose. UTP + D-Glucose 1-phosphate <=> Diphosphate + UDP-glucose (R00289, EC 2.7.7.9). Catalysed by UTP--glucose-1-phosphate uridylyltransferase: Desru_3647.

## Reaction sequence 6 (genes listed for only part of it)
(1) D-Glucose 1-phosphate => CDP-glucose. CTP + D-Glucose 1-phosphate <=> Diphosphate + CDP-glucose (R00956, EC 2.7.7.33). Catalysed by glucose-1-phosphate cytidylyltransferase: Desru_1967.
(2) CDP-glucose => CDP-4-dehydro-6-deoxy-D-glucose. CDP-glucose <=> CDP-4-dehydro-6-deoxy-D-glucose + H2O (R02426, EC 4.2.1.45). Catalysed by CDP-glucose 4,6-dehydratase: Desru_1968.
(3) CDP-4-dehydro-6-deoxy-D-glucose => CDP-4-dehydro-3,6-dideoxy-D-glucose. Reaction R03391 or R03392. No gene is listed for this step.
(4) CDP-4-dehydro-3,6-dideoxy-D-glucose => CDP-abequose. Reaction R08711. No gene is listed for this step.

## Further reactions
UDP-N-acetyl-alpha-D-glucosamine => UDP-2-acetamido-2,6-dideoxy-beta-L-arabino-hexos-4-ulose. UDP-N-acetyl-alpha-D-glucosamine <=> UDP-2-acetamido-2,6-dideoxy-beta-L-arabino-hexos-4-ulose + H2O (R09697, EC 4.2.1.115). Catalysed by UDP-N-acetylglucosamine 4,6-dehydratase: Desru_1217.
GDP-4-dehydro-6-deoxy-D-mannose => GDP-4-amino-4,6-dideoxy-alpha-D-mannose. GDP-4-amino-4,6-dideoxy-alpha-D-mannose + 2-Oxoglutarate <=> GDP-4-dehydro-6-deoxy-D-mannose + L-Glutamate (R10460, EC 2.6.1.102). Catalysed by perosamine synthetase: Desru_1234.
UDP-N-acetyl-alpha-D-glucosamine <=> UDP-N-acetyl-D-mannosamine (R00420, EC 5.1.3.14). Catalysed by UDP-N-acetylglucosamine 2-epimerase (non-hydrolysing): Desru_3697.
UDP-glucose <=> UDP-alpha-D-galactose (R00291, EC 5.1.3.2). Catalysed by UDP-glucose 4-epimerase: Desru_1969, Desru_3646.
D-Glucose 1-phosphate => ADP-glucose. ATP + D-Glucose 1-phosphate <=> Diphosphate + ADP-glucose (R00948, EC 2.7.7.27). Catalysed by glucose-1-phosphate adenylyltransferase: Desru_2586, Desru_2587.
alpha-D-Glucose 6-phosphate <=> D-Fructose 6-phosphate (R13199, EC 5.3.1.9). Catalysed by glucose-6-phosphate isomerase: Desru_0728.
D-Fructose => D-Fructose 6-phosphate. ATP + D-Fructose <=> ADP + D-Fructose 6-phosphate (R00760, EC 2.7.1.1, 2.7.1.4). Catalysed by hexokinase: Desru_0609; fructokinase: Desru_3131.
D-Glucosamine => D-Glucosamine 6-phosphate. ATP + D-Glucosamine <=> ADP + D-Glucosamine 6-phosphate (R01961, EC 2.7.1.1). Catalysed by hexokinase: Desru_0609.

This pathway is Biosynthesis of nucleotide sugars - Desulforamulus ruminis.
KEGG pathway dru01250
Class: Pathway map

## Modules complete in this genome
dTDP-L-Rha biosynthesis, Glc-1P => dTDP-L-Rha (M00793)
UDP-GlcNAc biosynthesis, prokaryotes, Fru-6P => UDP-GlcNAc (M00909)
UDP-MurNAc biosynthesis, Fru-6P => UDP-MurNAc (M00995)
GDP-Man biosynthesis, Man => GDP-Man (M01015)
GDP-D-Rha biosynthesis, GDP-Man => GDP-D-Rha (M01018)
